Unassigned in Parabacteroides merdae ATCC 43184
Subsystem of AGORA 1.03 Parabacteroides merdae ATCC 43184, a genome-scale metabolic model of Parabacteroides merdae ATCC 43184. It holds 4 reactions and 5 genes.

1. Oxaloacetate Decarboxylase, EC 1.1.1.38, 1.1.1.40, 4.1.1.3
   H+ + Oxaloacetate → CO2 + pyruvate  (cytosol)
   Genes: 411477.4.peg.2391 or (411477.4.peg.3036 and 411477.4.peg.3038)

2. ATP:(R)-Glycerate 3-Phosphotransferase Ec:2.7.1.31
   ATP + D-glycerate → 3-Phospho-D-glycerate + ADP + H+  (cytosol)
   Genes: 411477.4.peg.2353

3. Isocitrate:NADP+ Oxidoreductase (Decarboxylating) Ec:1.1.1.42
   Isocitrate + NADP+ ⇌ oxalatosuccinate(3-) + H+ + NADPH  (cytosol)
   Genes: 411477.4.peg.2546

4. Oxalosuccinate:NADP+ Oxidoreductase (Decarboxylating) Ec:1.1.1.42
   oxalatosuccinate(3-) + H+ → 2-Oxoglutarate + CO2  (cytosol)
   Genes: 411477.4.peg.2546